AGORA2 Actinobacillus pleuropneumoniae serovar 13 str N273: Transport, periplasmatic (part 1 of 2)
Organism: Actinobacillus pleuropneumoniae serovar 13 str N273
306 reactions.

reaction | equation | compartment | EC | gene rule | PMID
2-Demethylmenaquinone 8 diffusion extracellular to periplasm | 2-Demethylmenaquinone 8 [extracellular space] <-> 2-Demethylmenaquinone 8 [periplasm] | several | - | - | -
2-Demethylmenaquinone 8 uptake via ABC transporter, periplasmatic | 2-Demethylmenaquinone 8 [periplasm] + ATP [cytosol] + H2O [cytosol] -> 2-Demethylmenaquinone 8 [cytosol] + ADP [cytosol] + H+ [cytosol] + phosphate [cytosol] | several | - | - | -
L-dopa diffusion extracellular to periplasm | L-dopa [extracellular space] <-> L-dopa [periplasm] | several | - | - | -
L-Dopa/Dopamine antiport, periplasmatic | L-dopa [periplasm] + Dopamine [cytosol] <-> L-dopa [cytosol] + Dopamine [periplasm] | several | - | - | -
Dopamine diffusion extracellular to periplasm | Dopamine [extracellular space] <-> Dopamine [periplasm] | several | - | - | -
4-Aminobenzoate diffusion extracellular to periplasm | 4-Aminobenzoate [extracellular space] <-> 4-Aminobenzoate [periplasm] | several | - | - | -
5-Fluorouracil diffusion extracellular to periplasm | 5-Fluorouracil [extracellular space] <-> 5-Fluorouracil [periplasm] | several | - | - | -
5-Fluorouracil transport via Faciliated Diffusion, periplasmatic | 5-Fluorouracil [periplasm] <-> 5-Fluorouracil [cytosol] | several | - | - | -
7-Aminoclonazepam diffusion extracellular to periplasm | 7-Aminoclonazepam [extracellular space] <-> 7-Aminoclonazepam [periplasm] | several | - | - | -
7-Aminoclonazepam transport, reversible, hypothetical reaction, periplasmatic | 7-Aminoclonazepam [periplasm] <-> 7-Aminoclonazepam [cytosol] | several | - | - | -
acetaldehyde diffusion extracellular to periplasm | Acetaldehyde [extracellular space] <-> Acetaldehyde [periplasm] | several | - | - | -
Acetaldehyde Reversible Transport, periplasmatic | Acetaldehyde [periplasm] <-> Acetaldehyde [cytosol] | several | - | - | -
N-acetyl-D-glucosamine diffusion extracellular to periplasm | N-acetyl-D-glucosamine [extracellular space] <-> N-acetyl-D-glucosamine [periplasm] | several | - | - | -
N-Acetyl-D-glucosamine transport via PEP:Pyr PTS, periplasmatic | N-acetyl-D-glucosamine [periplasm] + Phosphoenolpyruvate [cytosol] -> N-acetyl-D-glucosamine 6-phosphate(2-) [cytosol] + Pyruvate [cytosol] | several | - | - | -
N-acetylneuraminate diffusion extracellular to periplasm | N-acetylneuraminate [extracellular space] <-> N-acetylneuraminate [periplasm] | several | - | - | -
N-acetylneuraminic acid uptake via ABC transporter, periplasmatic | N-acetylneuraminate [periplasm] + ATP [cytosol] + H2O [cytosol] -> N-acetylneuraminate [cytosol] + ADP [cytosol] + H+ [cytosol] + phosphate [cytosol] | several | - | - | -
acetate diffusion extracellular to periplasm | Acetate [extracellular space] <-> Acetate [periplasm] | several | - | - | -
acetate transporter, periplasmatic | Acetate [periplasm] <-> Acetate [cytosol] | several | - | - | -
Adenine diffusion extracellular to periplasm | Adenine [extracellular space] <-> Adenine [periplasm] | several | - | - | -
Adenosylcobalamin diffusion extracellular to periplasm | Adenosylcobalamin [extracellular space] <-> Adenosylcobalamin [periplasm] | several | - | - | -
Adenosylcobalamin transport via ABC system, periplasmatic | Adenosylcobalamin [periplasm] + ATP [cytosol] + H2O [cytosol] -> Adenosylcobalamin [cytosol] + ADP [cytosol] + H+ [cytosol] + phosphate [cytosol] | several | - | - | -
2-Oxoglutarate diffusion extracellular to periplasm | 2-Oxoglutarate [extracellular space] <-> 2-Oxoglutarate [periplasm] | several | - | - | -
2-oxoglutarate reversible transport via symport, periplasmatic | 2-Oxoglutarate [periplasm] + H+ [periplasm] <-> 2-Oxoglutarate [cytosol] + H+ [cytosol] | several | - | - | -
L-alanyl-L-aspartate diffusion extracellular to periplasm | L-alanyl-L-aspartate [extracellular space] <-> L-alanyl-L-aspartate [periplasm] | several | - | - | -
L-alanyl-L-aspartate transport via ABC system, periplasmatic | L-alanyl-L-aspartate [periplasm] + ATP [cytosol] + H2O [cytosol] -> ADP [cytosol] + L-alanyl-L-aspartate [cytosol] + H+ [cytosol] + phosphate [cytosol] | several | - | - | -
L-alanyl-L-glutamine diffusion extracellular to periplasm | L-alanyl-L-glutamine [extracellular space] <-> L-alanyl-L-glutamine [periplasm] | several | - | - | -
L-alanyl-L-glutamine transport via ABC system, periplasmatic | L-alanyl-L-glutamine [periplasm] + ATP [cytosol] + H2O [cytosol] -> ADP [cytosol] + L-alanyl-L-glutamine [cytosol] + H+ [cytosol] + phosphate [cytosol] | several | - | - | -
L-alanyl-L-glutamate diffusion extracellular to periplasm | L-alanyl-L-glutamate [extracellular space] <-> L-alanyl-L-glutamate [periplasm] | several | - | - | -
L-alanyl-L-glutamate transport via ABC system, periplasmatic | L-alanyl-L-glutamate [periplasm] + ATP [cytosol] + H2O [cytosol] -> ADP [cytosol] + L-alanyl-L-glutamate [cytosol] + H+ [cytosol] + phosphate [cytosol] | several | - | - | -
L-alanylglycine diffusion extracellular to periplasm | L-alanylglycine [extracellular space] <-> L-alanylglycine [periplasm] | several | - | - | -
L-alanylglycine transport via ABC system, periplasmatic | L-alanylglycine [periplasm] + ATP [cytosol] + H2O [cytosol] -> ADP [cytosol] + L-alanylglycine [cytosol] + H+ [cytosol] + phosphate [cytosol] | several | - | - | -
L-alanyl-L-histidine diffusion extracellular to periplasm | L-alanyl-L-histidine [extracellular space] <-> L-alanyl-L-histidine [periplasm] | several | - | - | -
L-alanyl-L-histidine transport via ABC system, periplasmatic | L-alanyl-L-histidine [periplasm] + ATP [cytosol] + H2O [cytosol] -> ADP [cytosol] + L-alanyl-L-histidine [cytosol] + H+ [cytosol] + phosphate [cytosol] | several | - | - | -
L-alanyl-L-leucine diffusion extracellular to periplasm | L-alanyl-L-leucine [extracellular space] <-> L-alanyl-L-leucine [periplasm] | several | - | - | -
L-alanyl-L-leucine transport via ABC system, periplasmatic | L-alanyl-L-leucine [periplasm] + ATP [cytosol] + H2O [cytosol] -> ADP [cytosol] + L-alanyl-L-leucine [cytosol] + H+ [cytosol] + phosphate [cytosol] | several | - | - | -
L-alanyl-L-threonine diffusion extracellular to periplasm | L-alanyl-L-threonine [extracellular space] <-> L-alanyl-L-threonine [periplasm] | several | - | - | -
L-alanyl-L-threonine transport via ABC system, periplasmatic | L-alanyl-L-threonine [periplasm] + ATP [cytosol] + H2O [cytosol] -> ADP [cytosol] + L-alanyl-L-threonine [cytosol] + H+ [cytosol] + phosphate [cytosol] | several | - | - | -
L-alanine diffusion extracellular to periplasm | L-alanine [extracellular space] <-> L-alanine [periplasm] | several | - | - | -
L-Alanine Reversible Transport via Proton Symport, periplasmatic | L-alanine [periplasm] + H+ [periplasm] <-> L-alanine [cytosol] + H+ [cytosol] | several | - | - | -
7-Amino Nitrozepam diffusion extracellular to periplasm | 7-Amino Nitrozepam [extracellular space] <-> 7-Amino Nitrozepam [periplasm] | several | - | - | -
7-Amino Nitrozepam transport, reversible, hypothetical reaction, periplasmatic | 7-Amino Nitrozepam [periplasm] <-> 7-Amino Nitrozepam [cytosol] | several | - | - | -
Arbutin diffusion extracellular to periplasm | Arbutin [extracellular space] <-> Arbutin [periplasm] | several | - | - | -
arbutin transport via PEP:Pyr PTS, periplasmatic | Arbutin [periplasm] + Phosphoenolpyruvate [cytosol] -> Arbutin 6-phosphate [cytosol] + Pyruvate [cytosol] | several | - | - | -
L-arginine diffusion extracellular to periplasm | L-arginine [extracellular space] <-> L-arginine [periplasm] | several | - | - | -
L-arginine transport via ABC system, periplasmatic | L-arginine [periplasm] + ATP [cytosol] + H2O [cytosol] -> ADP [cytosol] + L-arginine [cytosol] + H+ [cytosol] + phosphate [cytosol] | several | 3.6.3.21 | - | -
Y+Lat2 Utilized Transport, periplasmatic | L-arginine [periplasm] + Ornithine [cytosol] <-> L-arginine [cytosol] + Ornithine [periplasm] | several | - | - | -
Ornithine diffusion extracellular to periplasm | Ornithine [extracellular space] <-> Ornithine [periplasm] | several | - | - | -
L-asparagine diffusion extracellular to periplasm | L-asparagine [extracellular space] <-> L-asparagine [periplasm] | several | - | - | -
L-asparagine reversible transport via proton symport, periplasmatic | L-asparagine [periplasm] + H+ [periplasm] <-> L-asparagine [cytosol] + H+ [cytosol] | several | - | - | -
L-aspartate diffusion extracellular to periplasm | L-aspartate [extracellular space] <-> L-aspartate [periplasm] | several | - | - | -
L-aspartate reversible transport via proton symport, periplasmatic | L-aspartate [periplasm] + H+ [periplasm] <-> L-aspartate [cytosol] + H+ [cytosol] | several | - | - | -
chenodeoxycholate diffusion extracellular to periplasm | chenodeoxycholate [extracellular space] <-> chenodeoxycholate [periplasm] | several | - | - | -
calcium(2+) diffusion extracellular to periplasm | calcium(2+) [extracellular space] <-> calcium(2+) [periplasm] | several | 3.6.3.8 | - | -
Calcium transport via proton antiport, irreversible, periplasmatic | calcium(2+) [periplasm] + H+ [cytosol] -> calcium(2+) [cytosol] + H+ [periplasm] | several | - | - | -
cadmium transport out via ABC system, periplasmatic | ATP [cytosol] + Cadmium [cytosol] + H2O [cytosol] -> ADP [cytosol] + Cadmium [periplasm] + H+ [cytosol] + phosphate [cytosol] | several | - | - | -
Cadmium diffusion extracellular to periplasm | Cadmium [extracellular space] <-> Cadmium [periplasm] | several | - | - | -
L-cysteinylglycine diffusion extracellular to periplasm | L-cysteinylglycine [extracellular space] <-> L-cysteinylglycine [periplasm] | several | - | - | -
L-cysteinylglycine transport via ABC system, periplasmatic | ATP [cytosol] + L-cysteinylglycine [periplasm] + H2O [cytosol] -> ADP [cytosol] + L-cysteinylglycine [cytosol] + H+ [cytosol] + phosphate [cytosol] | several | - | - | -
Chloramphenicol diffusion extracellular to periplasm | Chloramphenicol [extracellular space] <-> Chloramphenicol [periplasm] | several | - | - | -
Chloramphenicol transport, reversible, hypothetical reaction, periplasmatic | Chloramphenicol [periplasm] <-> Chloramphenicol [cytosol] | several | - | - | -
Cholate diffusion extracellular to periplasm | Cholate [extracellular space] <-> Cholate [periplasm] | several | - | - | -
Choline diffusion extracellular to periplasm | Choline [extracellular space] <-> Choline [periplasm] | several | - | - | -
choline transport via proton symport, reversible, periplasmatic | Choline [periplasm] + H+ [periplasm] <-> Choline [cytosol] + H+ [cytosol] | several | - | - | -
Citrate diffusion extracellular to periplasm | Citrate [extracellular space] <-> Citrate [periplasm] | several | - | - | -
citrate transport in via proton symport, periplasmatic | Citrate [periplasm] + H+ [periplasm] -> Citrate [cytosol] + H+ [cytosol] | several | - | - | -
iron (III) dicitrate transport via ABC system, periplasmatic | ATP [cytosol] + 2 Citrate [periplasm] + Fe3+ [periplasm] + H2O [cytosol] -> ADP [cytosol] + 2 Citrate [cytosol] + Fe3+ [cytosol] + H+ [cytosol] + phosphate [cytosol] | several | - | - | -
Chloride diffusion extracellular to periplasm | Chloride [extracellular space] <-> Chloride [periplasm] | several | - | - | -
Major Facilitator(MFS) TCDB:2.A.1.14.6, periplasmatic | Chloride [periplasm] <-> Chloride [cytosol] | several | - | - | -
carbon dioxide diffusion extracellular to periplasm | CO2 [extracellular space] <-> CO2 [periplasm] | several | - | - | -
CO2 Transporter via Diffusion, periplasmatic | CO2 [periplasm] <-> CO2 [cytosol] | several | - | - | -
Co2+ diffusion extracellular to periplasm | Co2+ [extracellular space] <-> Co2+ [periplasm] | several | - | - | -
cobalt transport in/out via permease (no H+), periplasmatic | Co2+ [cytosol] <-> Co2+ [periplasm] | several | - | - | -
Cu2+ diffusion extracellular to periplasm | Cu2+ [extracellular space] <-> Cu2+ [periplasm] | several | - | - | -
Copper transport via ABC system, periplasmatic | ATP [cytosol] + Cu2+ [periplasm] + H2O [cytosol] -> ADP [cytosol] + Cu2+ [cytosol] + H+ [cytosol] + phosphate [cytosol] | several | - | - | -
Copper export via ATPase, periplasmatic | ATP [cytosol] + Cu2+ [cytosol] + H2O [cytosol] -> ADP [cytosol] + Cu2+ [periplasm] + H+ [cytosol] + phosphate [cytosol] | several | - | - | -
L-cysteine diffusion extracellular to periplasm | L-cysteine [extracellular space] <-> L-cysteine [periplasm] | several | - | - | -
L-cysteine reversible transport via proton symport, periplasmatic | L-cysteine [periplasm] + H+ [periplasm] <-> L-cysteine [cytosol] + H+ [cytosol] | several | - | - | -
Clonazepam diffusion extracellular to periplasm | Clonazepam [extracellular space] <-> Clonazepam [periplasm] | several | - | - | -
Clonazepam transport, reversible, hypothetical reaction, periplasmatic | Clonazepam [periplasm] <-> Clonazepam [cytosol] | several | - | - | -
deoxycholic acid diffusion extracellular to periplasm | deoxycholic acid [extracellular space] <-> deoxycholic acid [periplasm] | several | - | - | -
Gemcitabine diffusion extracellular to periplasm | Gemcitabine [extracellular space] <-> Gemcitabine [periplasm] | several | - | - | -
Cytidine Deaminase (Gemcitabine), periplasmatic | Gemcitabine + H2O + H+ -> 2,2-Difluorodeoxyuridine + Ammonium | periplasm | - | - | -
2,2-Difluorodeoxyuridine diffusion extracellular to periplasm | 2,2-Difluorodeoxyuridine [extracellular space] <-> 2,2-Difluorodeoxyuridine [periplasm] | several | - | - | -
glycochenodeoxycholate diffusion extracellular to periplasm | glycochenodeoxycholate [extracellular space] <-> glycochenodeoxycholate [periplasm] | several | - | - | -
Dimethyl sulfoxide diffusion extracellular to periplasm | Dimethyl sulfoxide [extracellular space] <-> Dimethyl sulfoxide [periplasm] | several | - | - | -
Dimethyl sulfide diffusion extracellular to periplasm | Dimethyl sulfide [extracellular space] <-> Dimethyl sulfide [periplasm] | several | - | - | -
2-deoxy-D-ribose diffusion extracellular to periplasm | 2-deoxy-D-ribose [extracellular space] <-> 2-deoxy-D-ribose [periplasm] | several | - | - | -
Deoxyribose transport via ABC system, periplasmatic | ATP [cytosol] + 2-deoxy-D-ribose [periplasm] + H2O [cytosol] -> ADP [cytosol] + 2-deoxy-D-ribose [cytosol] + H+ [cytosol] + phosphate [cytosol] | several | - | - | -
ethanol diffusion extracellular to periplasm | Ethanol [extracellular space] <-> Ethanol [periplasm] | several | - | - | -
ethanol reversible transport via proton symport, periplasmatic | Ethanol [periplasm] + H+ [periplasm] <-> Ethanol [cytosol] + H+ [cytosol] | several | - | - | -
5-Fluorocytosine diffusion extracellular to periplasm | 5-Fluorocytosine [extracellular space] <-> 5-Fluorocytosine [periplasm] | several | - | - | -
5-fluorocytosine transport via Faciliated Diffusion, periplasmatic | 5-Fluorocytosine [periplasm] <-> 5-Fluorocytosine [cytosol] | several | - | - | -
Fe3+ diffusion extracellular to periplasm | Fe3+ [extracellular space] <-> Fe3+ [periplasm] | several | - | - | -
iron (III) transport via ABC system, periplasmatic | ATP [cytosol] + Fe3+ [periplasm] + H2O [cytosol] -> ADP [cytosol] + Fe3+ [cytosol] + H+ [cytosol] + phosphate [cytosol] | several | 3.6.3.30 | - | -
iron III transport, periplasmatic | Fe3+ [periplasm] -> Fe3+ [cytosol] | several | - | - | -
Ferrichrome diffusion extracellular to periplasm | Ferrichrome [extracellular space] <-> Ferrichrome [periplasm] | several | - | - | -
Ferrichrome transport via ABC module, periplasmatic | ATP [cytosol] + Ferrichrome [periplasm] + H2O [cytosol] -> ADP [cytosol] + Ferrichrome [cytosol] + H+ [cytosol] + phosphate [cytosol] | several | 3.6.3.34 | - | -
Folate diffusion extracellular to periplasm | Folate [extracellular space] <-> Folate [periplasm] | several | - | - | -
Folate transport via ECF transporter, periplasmatic | ATP [cytosol] + Folate [periplasm] + H2O [cytosol] -> ADP [cytosol] + Folate [cytosol] + H+ [cytosol] + phosphate [cytosol] | several | - | - | -
Formate diffusion extracellular to periplasm | Formate [extracellular space] <-> Formate [periplasm] | several | - | - | -
formate transport in via proton symport, periplasmatic | Formate [periplasm] + H+ [periplasm] <-> Formate [cytosol] + H+ [cytosol] | several | - | - | -
D-Fructose diffusion extracellular to periplasm | D-Fructose [extracellular space] <-> D-Fructose [periplasm] | several | - | - | -
D-fructose transport via PEP:Pyr PTS, periplasmatic | D-Fructose [periplasm] + Phosphoenolpyruvate [cytosol] -> D-Fructose 1-phosphate [cytosol] + Pyruvate [cytosol] | several | - | - | -
galactitol diffusion extracellular to periplasm | galactitol [extracellular space] <-> galactitol [periplasm] | several | - | - | -
Galactitol transport via PEP:Pyr PTS, periplasmatic | galactitol [periplasm] + Phosphoenolpyruvate [cytosol] -> Galactitol 1-phosphate [cytosol] + Pyruvate [cytosol] | several | - | - | -
D-Galactose diffusion extracellular to periplasm | D-Galactose [extracellular space] <-> D-Galactose [periplasm] | several | - | - | -
D-galactose transport via ABC system, periplasmatic | ATP [cytosol] + D-Galactose [periplasm] + H2O [cytosol] -> ADP [cytosol] + D-Galactose [cytosol] + H+ [cytosol] + phosphate [cytosol] | several | 3.6.3.17 | - | -
Galactose Transport (Uniport), periplasmatic | D-Galactose [periplasm] <-> D-Galactose [cytosol] | several | - | - | -
D-Glucosamine diffusion extracellular to periplasm | D-Glucosamine [extracellular space] <-> D-Glucosamine [periplasm] | several | - | - | -
D-glucosamine transport via PEP:Pyr PTS, periplasmatic | D-Glucosamine [periplasm] + Phosphoenolpyruvate [cytosol] -> D-Glucosamine 6-phosphate [cytosol] + Pyruvate [cytosol] | several | - | - | -
glycolaldehyde diffusion extracellular to periplasm | glycolaldehyde [extracellular space] <-> glycolaldehyde [periplasm] | several | - | - | -
Glycoaldehydye reversible transport, periplasmatic | glycolaldehyde [periplasm] <-> glycolaldehyde [cytosol] | several | - | - | -
Glycocholate diffusion extracellular to periplasm | glycocholate [extracellular space] <-> glycocholate [periplasm] | several | - | - | -
D-glucose diffusion extracellular to periplasm | D-glucose [extracellular space] <-> D-glucose [periplasm] | several | - | - | -
D-glucose transport via ABC system, periplasmatic | ATP [cytosol] + D-glucose [periplasm] + H2O [cytosol] -> ADP [cytosol] + D-glucose [cytosol] + H+ [cytosol] + phosphate [cytosol] | several | 3.6.3.17 | - | -
D-glucose transport via PEP:Pyr PTS, periplasmatic | D-glucose [periplasm] + Phosphoenolpyruvate [cytosol] -> D-Glucose 6-phosphate [cytosol] + Pyruvate [cytosol] | several | - | - | -
L-glutamine diffusion extracellular to periplasm | L-glutamine [extracellular space] <-> L-glutamine [periplasm] | several | - | - | -
L-glutamine reversible transport via proton symport, periplasmatic | L-glutamine [periplasm] + H+ [periplasm] <-> L-glutamine [cytosol] + H+ [cytosol] | several | - | - | -
L-glutamate diffusion extracellular to periplasm | L-glutamate [extracellular space] <-> L-glutamate [periplasm] | several | - | - | -
Na+/glutamate symport (reversible), periplasmatic | L-glutamate [periplasm] + Sodium [periplasm] <-> L-glutamate [cytosol] + Sodium [cytosol] | several | - | - | -
Glycyl-L-asparagine diffusion extracellular to periplasm | Glycyl-L-asparagine [extracellular space] <-> Glycyl-L-asparagine [periplasm] | several | - | - | -
Glycyl-L-asparagine transport via ABC system, periplasmatic | ATP [cytosol] + Glycyl-L-asparagine [periplasm] + H2O [cytosol] -> ADP [cytosol] + Glycyl-L-asparagine [cytosol] + H+ [cytosol] + phosphate [cytosol] | several | - | - | -
Glycyl-L-aspartate diffusion extracellular to periplasm | Glycyl-L-aspartate [extracellular space] <-> Glycyl-L-aspartate [periplasm] | several | - | - | -
Glycyl-L-aspartate transport via ABC system, periplasmatic | ATP [cytosol] + Glycyl-L-aspartate [periplasm] + H2O [cytosol] -> ADP [cytosol] + Glycyl-L-aspartate [cytosol] + H+ [cytosol] + phosphate [cytosol] | several | - | - | -
Glycerol 3-phosphate diffusion extracellular to periplasm | Glycerol 3-phosphate [extracellular space] <-> Glycerol 3-phosphate [periplasm] | several | - | - | -
glycerol-3-phosphate transport in via proton symport irreversible, periplasmatic | Glycerol 3-phosphate [periplasm] + H+ [periplasm] -> Glycerol 3-phosphate [cytosol] + H+ [cytosol] | several | - | - | -
Gly-Cys diffusion extracellular to periplasm | Gly-Cys [extracellular space] <-> Gly-Cys [periplasm] | several | - | - | -
Gly-Cys ABC transporter, periplasmatic | ATP [cytosol] + Gly-Cys [periplasm] + H2O [cytosol] -> ADP [cytosol] + Gly-Cys [cytosol] + H+ [cytosol] + phosphate [cytosol] | several | - | - | -
Glycerol diffusion extracellular to periplasm | Glycerol [extracellular space] <-> Glycerol [periplasm] | several | - | - | -
Glycerol Transport via Channel, periplasmatic | Glycerol [cytosol] <-> Glycerol [periplasm] | several | - | - | -
Glycyl-L-glutamine diffusion extracellular to periplasm | Glycyl-L-glutamine [extracellular space] <-> Glycyl-L-glutamine [periplasm] | several | - | - | -
Glycyl-L-glutamine transport via ABC system, periplasmatic | ATP [cytosol] + Glycyl-L-glutamine [periplasm] + H2O [cytosol] -> ADP [cytosol] + Glycyl-L-glutamine [cytosol] + H+ [cytosol] + phosphate [cytosol] | several | - | - | -
Glycyl-L-glutamate diffusion extracellular to periplasm | Glycyl-L-glutamate [extracellular space] <-> Glycyl-L-glutamate [periplasm] | several | - | - | -
Glycyl-L-glutamate transport via ABC system, periplasmatic | ATP [cytosol] + Glycyl-L-glutamate [periplasm] + H2O [cytosol] -> ADP [cytosol] + Glycyl-L-glutamate [cytosol] + H+ [cytosol] + phosphate [cytosol] | several | - | - | -
Glycylleucine diffusion extracellular to periplasm | Glycylleucine [extracellular space] <-> Glycylleucine [periplasm] | several | - | - | -
Transport of Glycylleucine by the Apical Pept1 Amino Acid Transporters, periplasmatic | Glycylleucine [periplasm] + H+ [periplasm] -> Glycylleucine [cytosol] + H+ [cytosol] | several | - | - | -
Glycyl-L-methionine diffusion extracellular to periplasm | Glycyl-L-methionine [extracellular space] <-> Glycyl-L-methionine [periplasm] | several | - | - | -
Glycyl-L-methionine transport via ABC system, periplasmatic | ATP [cytosol] + Glycyl-L-methionine [periplasm] + H2O [cytosol] -> ADP [cytosol] + Glycyl-L-methionine [cytosol] + H+ [cytosol] + phosphate [cytosol] | several | - | - | -
Glycylphenylalanine diffusion extracellular to periplasm | Glycylphenylalanine [extracellular space] <-> Glycylphenylalanine [periplasm] | several | - | - | -
Glycyl-L-phenylalanine transport via ABC system, periplasmatic | ATP [cytosol] + Glycylphenylalanine [periplasm] + H2O [cytosol] -> ADP [cytosol] + Glycylphenylalanine [cytosol] + H+ [cytosol] + phosphate [cytosol] | several | - | - | -
Glycylproline diffusion extracellular to periplasm | Glycylproline [extracellular space] <-> Glycylproline [periplasm] | several | - | - | -
Glycyl-L-proline transport via ABC system, periplasmatic | ATP [cytosol] + Glycylproline [periplasm] + H2O [cytosol] -> ADP [cytosol] + Glycylproline [cytosol] + H+ [cytosol] + phosphate [cytosol] | several | - | - | -
Glycyl-L-tyrosine diffusion extracellular to periplasm | Glycyl-L-tyrosine [extracellular space] <-> Glycyl-L-tyrosine [periplasm] | several | - | - | -
Glycyl-L-tyrosine transport via ABC system, periplasmatic | ATP [cytosol] + Glycyl-L-tyrosine [periplasm] + H2O [cytosol] -> ADP [cytosol] + Glycyl-L-tyrosine [cytosol] + H+ [cytosol] + phosphate [cytosol] | several | - | - | -
Glycine diffusion extracellular to periplasm | Glycine [extracellular space] <-> Glycine [periplasm] | several | - | - | -
Water diffusion extracellular to periplasm | H2O [extracellular space] <-> H2O [periplasm] | several | - | - | -
H2O Transport via Diffusion, periplasmatic | H2O [periplasm] <-> H2O [cytosol] | several | - | - | -
Hydrogen sulfide diffusion extracellular to periplasm | Hydrogen sulfide [extracellular space] <-> Hydrogen sulfide [periplasm] | several | - | - | -
Hexadecanoate (n-C16:0) diffusion extracellular to periplasm | Hexadecanoate (n-C16:0) [extracellular space] <-> Hexadecanoate (n-C16:0) [periplasm] | several | - | - | -
Hexadecanoate transport via proton symport, periplasmatic | H+ [periplasm] + Hexadecanoate (n-C16:0) [periplasm] -> H+ [cytosol] + Hexadecanoate (n-C16:0) [cytosol] | several | - | - | -